AGORA2 Shigella flexneri K 227: Transport, periplasmatic (part 6 of 6)
Organism: Shigella flexneri K 227
1049 reactions.

reaction | equation | compartment | EC | gene rule | PMID
zinc transport via ABC system, periplasmatic | ATP [cytosol] + H2O [cytosol] + Zinc [periplasm] => ADP [cytosol] + H+ [cytosol] + phosphate [cytosol] + Zinc [cytosol] | several | 3.6.3.5 | - | -